new_model_v2 (LewisLabUCSD/celegans_reconciliation): beta-Alanine metabolism
Organism: an organism or community that the file does not name
8 reactions and 9 genes.

1. 3-Hydroxypropionyl-CoA hydro-lyase (RM03045)
   H2O + Propenoyl-CoA <-> 3-Hydroxypropionyl-CoA  (mitochondrion)
   Genes: (T05G5.6 or Y105E8A.4) or (T08B2.7 or ech-1) or F43H9.1

2. 3-Hydroxypropionyl-CoA hydrolase (RM03158)
   H2O + 3-Hydroxypropionyl-CoA -> CoA + H+ + 3-Hydroxypropanoate  (mitochondrion)
   Genes: F09F7.4

3. 3-hydroxypropionate dehydrogenase (RM01608)
   NAD+ + 3-Hydroxypropanoate <-> NADH + H+ + Malonate semialdehyde  (mitochondrion)
   Genes: unknown gene

4. 3-Oxopropanoate:NAD+ oxidoreductase (decarboxylating, CoA-acetylating) (RM00705)
   CoA + NAD+ + Malonate semialdehyde -> Acetyl-CoA + CO2 + NADH  (mitochondrion)
   Genes: F13D12.4

5. 3-Oxopropanoate:NADP+ oxidoreductase (decarboxylating, CoA-acetylating) (RM00706)
   CoA + NADP+ + Malonate semialdehyde -> Acetyl-CoA + CO2 + NADPH  (mitochondrion)
   Genes: F13D12.4

6. beta-alanine:2-oxoglutarate aminotransferase (RM00908)
   2-Oxoglutarate + beta-Alanine <-> L-Glutamate + Malonate semialdehyde  (mitochondrion)
   Genes: K04D7.3

7. L-aspartate 1-carboxy-lyase (beta-alanine-forming) (RC00489)
   H+ + L-Aspartate -> CO2 + beta-Alanine  (cytosol)
   Genes: Y37D8A.23

8. L-aspartate 1-carboxy-lyase (beta-alanine-forming) (RM00489)
   H+ + L-Aspartate -> CO2 + beta-Alanine  (mitochondrion)
   Genes: Y37D8A.23

Genes: F13D12.4, K04D7.3, T05G5.6, Y105E8A.4, T08B2.7, ech-1, F43H9.1, Y37D8A.23, F09F7.4